# Cardiolipin Biosynthesis CL(a-13:0/i-16:0/i-13:0/a-21:0) (SMP0046674, PW047580)

Organism: Homo sapiens
Category: Disease

## Summary
Cardiolipin (CL) is an important component of the inner mitochondrial membrane where it constitutes about 20% of the total lipid composition. It is essential for the optimal function of numerous enzymes that are involved in mitochondrial energy metabolism. (Wikipedia) Cardiolipin biosynthesis occurs mainly in the mitochondria, but there also exists an alternative synthesis route for CDP-diacylglycerol that takes place in the endoplasmic reticulum. This second route may supplement this pathway. All membrane-localized enzymes are coloured dark green in the image. First, dihydroxyacetone phosphate (or glycerone phosphate) from glycolysis is used by the cytosolic enzyme glycerol-3-phosphate dehydrogenase [NAD(+)] to synthesize sn-glycerol 3-phosphate. Second, the mitochondrial outer membrane enzyme glycerol-3-phosphate acyltransferase esterifies an acyl-group to the sn-1 position of sn-glycerol 3-phosphate to form 1-acyl-sn-glycerol 3-phosphate (lysophosphatidic acid or LPA). Third, the enzyme 1-acyl-sn-glycerol-3-phosphate acyltransferase converts LPA into phosphatidic acid (PA or 1,2-diacyl-sn-glycerol 3-phosphate) by esterifying an acyl-group to the sn-2 position of the glycerol backbone. PA is then transferred to the inner mitochondrial membrane to continue cardiolipin synthesis. Fourth, magnesium-dependent phosphatidate cytidylyltransferase catalyzes the conversion of PA into CDP-diacylglycerol. Fifth, CDP-diacylglycerol--glycerol-3-phosphate 3-phosphatidyltransferase synthesizes phosphatidylglycerophosphate (PGP). Sixth, phosphatidylglycerophosphatase and protein-tyrosine phosphatase dephosphorylates PGP to form phosphatidylglycerol (PG). Last, cardiolipin synthase catalyzes the synthesis of cardiolipin by transferring a phosphatidyl group from a second CDP-diacylglycerol to PG. It requires a divalent metal cation cofactor. Newly synthesized cardiolipins undergo remodeling, a process carried out by the enzyme tafazzin. A mutated tafazzin gene disrupts this post-synthetic remodeling and causes Barth syndrome (BTHS), an X-linked human disease (PMID: 16973164). BTHS patients seem to lack acyl specificity and consequently, many potential cardiolipin species can exist (PMID: 16226238).

## Reactions and transport
1. NADH + Dihydroxyacetone phosphate + Hydrogen Ion => NAD + Glycerol 3-phosphate; catalyst: Glycerol-3-phosphate dehydrogenase [NAD(+)], cytoplasmic (GPD1)
2. Anteisotridecanoyl-CoA + Glycerol 3-phosphate => Coenzyme A + LPA(a-13:0/0:0); catalyst: Glycerol-3-phosphate acyltransferase 1, mitochondrial (GPAM)
3. Isohexadecanoyl-CoA + LPA(a-13:0/0:0) => Coenzyme A + PA(a-13:0/i-16:0); catalyst: 1-acyl-sn-glycerol-3-phosphate acyltransferase epsilon (AGPAT5)
4. Cytidine triphosphate + PA(a-13:0/i-16:0) => CDP-DG(a-13:0/i-16:0) + Pyrophosphate; catalyst: Phosphatidate cytidylyltransferase 2 (CDS2); EC 2.7.7.41
5. CDP-DG(a-13:0/i-16:0) + Glycerol 3-phosphate => Cytidine monophosphate + PGP(a-13:0/i-16:0); catalyst: CDP-diacylglycerol--glycerol-3-phosphate 3-phosphatidyltransferase, mitochondrial (PGS1); EC 2.7.8.5
6. Water + PGP(a-13:0/i-16:0) => Phosphate + PG(a-13:0/i-16:0); catalyst: Phosphatidylglycerophosphatase and protein-tyrosine phosphatase 1 (PTPMT1)
7. CDP-DG(i-13:0/a-21:0) + PG(a-13:0/i-16:0) => Cytidine monophosphate + CL(a-13:0/i-16:0/i-13:0/a-21:0); catalyst: Cardiolipin synthase (CRLS1)

## Linked pathways
Glycolysis via Dihydroxyacetone phosphate

## Proteins
Phosphatidate cytidylyltransferase 2 (CDS2, O95674); Cardiolipin synthase (CRLS1, Q9UJA2); CDP-diacylglycerol--glycerol-3-phosphate 3-phosphatidyltransferase, mitochondrial (PGS1, Q32NB8); Glycerol-3-phosphate acyltransferase 1, mitochondrial (GPAM, Q9HCL2); Glycerol-3-phosphate dehydrogenase [NAD(+)], cytoplasmic (GPD1, P21695); Phosphatidylglycerophosphatase and protein-tyrosine phosphatase 1 (PTPMT1, Q8WUK0); 1-acyl-sn-glycerol-3-phosphate acyltransferase epsilon (AGPAT5, Q9NUQ2)

## Metabolites
Anteisotridecanoyl-CoA; CDP-DG(a-13:0/i-16:0); CDP-DG(i-13:0/a-21:0); CL(a-13:0/i-16:0/i-13:0/a-21:0); Coenzyme A; Cytidine monophosphate; Cytidine triphosphate; Dihydroxyacetone phosphate; Glycerol 3-phosphate; Hydrogen Ion; Isohexadecanoyl-CoA; LPA(a-13:0/0:0); NAD; NADH; PA(a-13:0/i-16:0); PG(a-13:0/i-16:0); PGP(a-13:0/i-16:0); Phosphate; Pyrophosphate; Water

## References
PMID 16678169, PMID 21173190, PMID 22409430, PMID 18238778, PMID 16460752, PMID 24549054, PMID 7772607, PMID 14702039, PMID 17974005